NADH to cytochrome bo oxidase electron transfer I in an organism or community that the file does not name
Subsystem of Mada106 (Talon-Jost/SynCom), a genome-scale metabolic model of an organism or community that the file does not name. It holds 13 reactions and 5 genes.

reaction | equation | compartment | EC | gene rule | PMID
quinone reductase | H+ + NADH + Menaquinone 7 => NAD + mql7 | cytosol | 7.1.1.2, 1.6.5.3 | gnl_DSMZ_unitig_0_quiver_consensus_2342887_2341514 or gnl_DSMZ_unitig_0_quiver_consensus_3027582_3025996 | -
NADH:ubiquinone oxidoreductase | H+ + NADH + Q => NAD + QH2 | cytosol | 7.1.1.2, 1.6.5.3 | (gnl_DSMZ_unitig_0_quiver_consensus_446044_447285 and gnl_DSMZ_unitig_0_quiver_consensus_449861_450772 and gnl_DSMZ_unitig_0_quiver_consensus_454653_456227) or gnl_DSMZ_unitig_0_quiver_consensus_3027582_3025996 | -
NADH dehydrogenase (ubiquinone-8 & 3 protons) (periplasm) | 5 H+ [cytosol] + NADH [cytosol] + Ubiquinone-8 [cytosol] <=> NAD [cytosol] + 4 H+ [extracellular space] + Ubiquinol-8 [cytosol] | several | 7.1.1.2, 1.6.5.3 | gnl_DSMZ_unitig_0_quiver_consensus_3027582_3025996 | -
dihydronicotinamide adenine dinucleotide-coenzyme Q reductase | H+ + NADH + Ubiquinone-8 => NAD + Ubiquinol-8 | cytosol | 7.1.1.2, 1.6.5.3 | gnl_DSMZ_unitig_0_quiver_consensus_3027582_3025996 | -
Complex I dehydrogenase | H+ + NADH + Ubiquinone-6 => NAD + Ubiquinol-6 | cytosol | 7.1.1.2, 1.6.5.3 | gnl_DSMZ_unitig_0_quiver_consensus_3027582_3025996 | -
NADH dehydrogenase (menaquinone-7 & 4 protons) | 5 H+ [cytosol] + NADH [cytosol] + Menaquinone 7 [cytosol] => NAD [cytosol] + 4 H+ [extracellular space] + mql7 [cytosol] | several | 7.1.1.2, 1.6.5.3 | gnl_DSMZ_unitig_0_quiver_consensus_3027582_3025996 | -
NADH dehydrogenase (methylmenaquinone-7 & 4 protons) | 5 H+ [cytosol] + NADH [cytosol] + methylmenaquinone 7 [cytosol] <=> NAD [cytosol] + 4 H+ [extracellular space] + methymenaquinol 7 [cytosol] | several | 7.1.1.2, 1.6.5.3 | gnl_DSMZ_unitig_0_quiver_consensus_3027582_3025996 | -
NADH dehydrogenase (menaquinone-8 & 0 protons) | H+ + NADH + Menaquinone 8 => NAD + Menaquinol 8 | cytosol | 7.1.1.2, 1.6.5.3 | gnl_DSMZ_unitig_0_quiver_consensus_3027582_3025996 | -
NADH dehydrogenase (menaquinone-8 & 3 protons) (periplasm) | NAD [cytosol] + 3 H+ [extracellular space] + Menaquinol 8 [cytosol] => 4 H+ [cytosol] + NADH [cytosol] + Menaquinone 8 [cytosol] | several | 7.1.1.2, 1.6.5.3 | gnl_DSMZ_unitig_0_quiver_consensus_3027582_3025996 | -
NADH dehydrogenase (menaquinone-8 & 2 protons) | 3 H+ [cytosol] + NADH [cytosol] + Menaquinone 8 [cytosol] => NAD [cytosol] + 2 H+ [extracellular space] + Menaquinol 8 [cytosol] | several | 7.1.1.2, 1.6.5.3 | gnl_DSMZ_unitig_0_quiver_consensus_3027582_3025996 | -
NADH dehydrogenase (demethylmenaquinone-8 & 3 protons) (periplasm) | NAD [cytosol] + 3 H+ [extracellular space] + 2-Demethylmenaquinol 8 [cytosol] => 4 H+ [cytosol] + NADH [cytosol] + 2-Demethylmenaquinone 8 [cytosol] | several | 7.1.1.2, 1.6.5.3 | gnl_DSMZ_unitig_0_quiver_consensus_3027582_3025996 | -
quinone reductase | H+ + NADH + 2-Demethylmenaquinone 8 => NAD + 2-Demethylmenaquinol 8 | cytosol | 7.1.1.2, 1.6.5.3 | gnl_DSMZ_unitig_0_quiver_consensus_2342887_2341514 or gnl_DSMZ_unitig_0_quiver_consensus_3027582_3025996 | -
NADH dehydrogenase (demethylmenaquinone-8 & 2.8 protons) | 3.8 H+ [cytosol] + NADH [cytosol] + 2-Demethylmenaquinone 8 [cytosol] => NAD [cytosol] + 2.8 H+ [extracellular space] + 2-Demethylmenaquinol 8 [cytosol] | several | 7.1.1.2, 1.6.5.3 | gnl_DSMZ_unitig_0_quiver_consensus_3027582_3025996 | -